AGORA 1.03 Bulleidia extructa W1219: genome-scale metabolic model of Bulleidia extructa W1219
AGORA reconstructs the metabolism of human gut microbes semi-automatically (Magnusdottir et al. 2017, PMID 27893703).

The model has 934 reactions, 856 metabolites and 366 genes. Metabolites by compartment: cytosol 732, extracellular space 124.

Subsystems (reactions, genes):
- Exchange/demand reaction: 133, 104
- Transport, extracellular: 132, 41
- Glycerophospholipid metabolism: 130, 9
- Fatty acid synthesis: 119, 3
- Nucleotide interconversion: 67, 26
- Cell wall biosynthesis: 42, 13
- Glycolysis/gluconeogenesis: 26, 28
- Peptide metabolism: 18, 1
- Pyrimidine synthesis: 17, 7
- NAD metabolism: 15, 12
- Pyruvate metabolism: 14, 13
- Terpenoid backbone biosynthesis: 14, 7
- Pentose phosphate pathway: 13, 13
- Arginine and proline metabolism: 11, 9
- Pyrimidine catabolism: 11, 8
- Purine catabolism: 10, 10
- Aminosugar metabolism: 10, 7
- Starch and sucrose metabolism: 10, 7
- Phenylalanine metabolism: 10, 11
- Citric acid cycle: 10, 8
- Methionine and cysteine metabolism: 9, 6
- CoA synthesis: 8, 9
- Folate metabolism: 8, 4
- Ubiquinone and other terpenoid-quinone biosynthesis: 7, 1
- Vitamin B2 metabolism: 6, 5
- Valine, leucine, and isoleucine metabolism: 6, 1
- Lysine metabolism: 5, 1
- Propanoate metabolism: 5, 5
- Vitamin B12 metabolism: 5, 0
- Alanine and aspartate metabolism: 5, 5
- Glycine, serine, alanine, and threonine metabolism: 5, 4
- Nucleotide salvage pathway: 4, 4
- Glutamate metabolism: 4, 2
- Cholesterol metabolism: 4, 3
- Fructose and mannose metabolism: 4, 4
- Reactions with no subsystem: 3, 21
- Urea cycle: 3, 2
- Pentose and glucuronate interconversions: 3, 4
- Thiamine metabolism: 3, 3
- Tyrosine metabolism: 2, 4
- Fatty acid oxidation: 2, 0
- Glutathione metabolism: 2, 1
- Vitamin B6 metabolism: 2, 1
- Galactose metabolism: 2, 1
- Sulfur metabolism: 2, 2
- Ascorbate and aldarate metabolism: 1, 1
- Heme synthesis: 1, 1
- Others: 1, 2
- Purine synthesis: 1, 0
- tRNA Charging: 1, 1
- Miscellaneous: 1, 1
- Lipopolysaccharide biosynthesis: 1, 1
- Nitrogen metabolism: 1, 1
- Butanoate metabolism: 1, 1
- Oxidative phosphorylation: 1, 2
- Vitamin A metabolism: 1, 2
- ROS detoxification: 1, 1
- Bile acid synthesis: 1, 2

Biomass reaction biomass075: 0.0079397 10-Formyltetrahydrofolate + 0.0079397 2-Demethylmenaquinone 8 + 0.0079397 5-Methyltetrahydrofolate + 0.0079397 acyl carrier protein + 0.0018061 Peptidoglycan polymer (n subunits) + 0.0079397 Adenosylcobalamin + 0.0018061 Anteisoheptadecanoyllipoteichoic acid (n=24), linked, unsubstituted + 0.0018061 Anteisoheptadecanoyllipoteichoic acid (n=24), linked, N-acetyl-D-glucosamine + 0.0018061 Anteisoheptadecanoyllipoteichoic acid (n=24), linked, D-alanine substituted + 0.0018061 Anteisoheptadecanoyllipoteichoic acid (n=24), linked, glucose substituted + 0.26756 L-alanine + 0.0079397 S-Adenosyl-L-methionine + 0.1934 L-argininium(1+) + 0.14833 L-asparagine + 0.14833 L-aspartate(1-) + 41.2914 ATP + 0.0079397 calcium(2+) + 0.0079397 Chloride + 0.0085871 cardiolipin (tetraoctadecanoyl, n-C18:0) + 0.0085871 cardiolipin (14-methyl-hexadecanoyl, anteiso-C17) + 0.0085871 cardiolipin (15-methyl-hexadecanoyl, iso-C17) + 0.0079397 Coenzyme A + 0.0079397 Co2+ + 0.026124 CTP + 0.0079397 Cu2+ + 0.056954 L-cysteine + 0.017127 dATP + 0.0097501 dCTP + 0.0097501 dGTP + DNA replication + 0.017127 dTTP + 0.0079397 Flavin adenine dinucleotide oxidized + 0.0079397 Fe2+ + 0.0079397 Fe3+ + 0.26101 L-glutamine + 0.26101 L-glutamate(1-) + 0.40933 Glycine + 0.0018061 glycerol teichoic acid (n=45), linked, unsubstituted + 0.0018061 glycerol teichoic acid (n=45), linked, D-ala substituted + 0.0018061 glycerol teichoic acid (n=45), linked, glucose substituted + 0.0079397 Reduced glutathione + 0.042403 GTP + 41.257 proton + 0.081948 L-histidine + 0.0018061 Isoheptadecanoyllipoteichoic acid (n=24), linked, unsubstituted + 0.0018061 Isoheptadecanoyllipoteichoic acid (n=24), linked, N-acetyl-D-glucosamine + 0.0018061 Isoheptadecanoyllipoteichoic acid (n=24), linked, D-alanine substituted + 0.0018061 Isoheptadecanoyllipoteichoic acid (n=24), linked, glucose substituted + 0.27043 L-isoleucine + 0.0079397 potassium + 0.34746 L-leucine + 0.3237 L-lysinium(1+) + 0.1135 L-methionine + 0.0079397 magnesium + 0.0079397 Mn2+ + 0.0079397 Menaquinone 8 + 0.0079397 Nicotinamide adenine dinucleotide + 0.0079397 Nicotinamide adenine dinucleotide phosphate + 0.0085871 phosphatidylethanolamine (dioctadecanoyl, n-C18:0) + 0.0085871 Phosphatidylethanolamine (14-methyl-hexadecanoyl, anteiso-C17) + 0.0085871 Phosphatidylethanolamine (15-methyl-hexadecanoyl, iso-C17) + 0.0085871 Phosphatidylglycerol (dioctadecanoyl, n-C18:0) + 0.0085871 Phosphatidylglycerol (14-methyl-hexadecanoyl, anteiso-C17) + 0.0085871 Phosphatidylglycerol (15-methyl-hexadecanoyl, iso-C17) + 0.17619 L-phenylalanine + 0.0079397 Protoheme + 0.16103 L-proline + Protein biosynthesis + 0.0079397 Putrescine + 0.0079397 Pyridoxal 5-phosphate + 0.0079397 Ubiquinone-8 + 0.0079397 Riboflavin + RNA transcription + 0.21675 L-serine + 0.0079397 Siroheme + 0.0079397 sulfate + 0.0079397 Spermidine + 0.0018061 Stearoyllipoteichoic acid (n=24), linked, unsubstituted + 0.0018061 Stearoyllipoteichoic acid (n=24), linked, N-acetyl-D-glucosamine + 0.0018061 Stearoyllipoteichoic acid (n=24), linked, D-alanine substituted + 0.0018061 Stearoyllipoteichoic acid (n=24), linked, glucose substituted + 0.0018061 minor teichoic acid (acetylgalactosamine glucose phosphate, n=30) + 0.0079397 5,6,7,8-Tetrahydrofolate + 0.0079397 Thiamine diphosphate + 0.18684 L-threonine + 0.054496 L-tryptophan + 0.11104 L-tyrosine + 0.0018061 Undecaprenyl diphosphate + 0.028225 UTP + 0.30772 L-valine + 0.0079397 Zinc => 0.0072242 Peptidoglycan polymer (n-1 subunits) + 41.257 ADP + 0.0079397 apoprotein + Produced biomass + 0.0079397 Cobinamide + 0.0079397 5,6-Dimethylbenzimidazole + 45.354 Water + 41.2491 hydrogenphosphate + 0.1849 Diphosphate